Cardiolipin Biosynthesis CL(10:0/10:0/i-15:0/22:0) (SMP0175758, PW177450)

Organism: Homo sapiens
Category: Metabolic

Reactions among these elements
1. Dihydroxyacetone phosphate + NADH => Glycerol 3-phosphate + NAD; enzyme: Glycerol-3-phosphate dehydrogenase [NAD(+)], cytoplasmic (GPD1)
2. Decanoyl-CoA + Glycerol 3-phosphate => Coenzyme A + LysoPA(10:0/0:0); enzyme: Glycerol-3-phosphate acyltransferase (GPAM), glycerol-3-phosphate acyltransferase
3. LysoPA(10:0/0:0) + Decanoyl-CoA => Coenzyme A + PA(10:0/10:0); enzyme: 1-Acyl-sn-glycerol-3-phosphate acyltransferase epsilon

Proteins
Glycerol-3-phosphate dehydrogenase [NAD(+)], cytoplasmic (GPD1, P21695); 1-Acyl-sn-glycerol-3-phosphate acyltransferase epsilon (AGPAT5, Q9NUQ2); Phosphatidate cytidylyltransferase 2 (CDS2, O95674); CDP-diacylglycerol--glycerol-3-phosphate 3-phosphatidyltransferase, mitochondrial (PGS1, Q32NB8); Phosphatidylglycerophosphatase and protein-tyrosine phosphatase 1 (PTPMT1, Q8WUK0); Cardiolipin synthase (CRLS1, Q9UJA2); Glycerol-3-phosphate acyltransferase

Genes in the diagram
GPAM

Metabolites
CDP-DG(10:0/10:0); Coenzyme A; Cytidine monophosphate; Cytidine triphosphate; Decanoyl-CoA; Dihydroxyacetone phosphate; Glycerol 3-phosphate; Hydrogen Ion; LysoPA(10:0/0:0); NAD; NADH; PA(10:0/10:0); PG(16:0/16:0); PGP(10:0/10:0); Phosphate; Pyrophosphate; Water

Summary
Cardiolipin (CL) is an important component of the inner mitochondrial membrane where it constitutes about 20% of the total lipid composition. It is essential for the optimal function of numerous enzymes that are involved in mitochondrial energy metabolism (Wikipedia). Cardiolipin biosynthesis occurs mainly in the mitochondria, but there also exists an alternative synthesis route for CDP-diacylglycerol that takes place in the endoplasmic reticulum. This second route may supplement this pathway. All membrane-localized enzymes are coloured dark green in the image. First, dihydroxyacetone phosphate (or glycerone phosphate) from glycolysis is used by the cytosolic enzyme glycerol-3-phosphate dehydrogenase [NAD(+)] to synthesize sn-glycerol 3-phosphate. Second, the mitochondrial outer membrane enzyme glycerol-3-phosphate acyltransferase esterifies an acyl-group to the sn-1 position of sn-glycerol 3-phosphate to form 1-acyl-sn-glycerol 3-phosphate (lysophosphatidic acid or LPA). Third, the enzyme 1-acyl-sn-glycerol-3-phosphate acyltransferase converts LPA into phosphatidic acid (PA or 1,2-diacyl-sn-glycerol 3-phosphate) by esterifying an acyl-group to the sn-2 position of the glycerol backbone. PA is then transferred to the inner mitochondrial membrane to continue cardiolipin synthesis. Fourth, magnesium-dependent phosphatidate cytidylyltransferase catalyzes the conversion of PA into CDP-diacylglycerol. Fifth, CDP-diacylglycerol--glycerol-3-phosphate 3-phosphatidyltransferase synthesizes phosphatidylglycerophosphate (PGP). Sixth, phosphatidylglycerophosphatase and protein-tyrosine phosphatase dephosphorylates PGP to form phosphatidylglycerol (PG). Last, cardiolipin synthase catalyzes the synthesis of cardiolipin by transferring a phosphatidyl group from a second CDP-diacylglycerol to PG. It requires a divalent metal cation cofactor.

References
PMID 16678169, PMID 21173190, PMID 22409430, PMID 18238778, PMID 16460752, PMID 24549054, PMID 7772607, PMID 14702039, PMID 17974005